A KEGG organism pathway
Organism: Peribacillus sp. RS7 (Prokaryotes > Bacteria > Bacilli > Peribacillus)
Derived from the reference map by orthology, which does not show that the pathway is active here.
Only part of this genome's gene assignments is listed here.

[Reactions]
(2S,4S)-4-Hydroxy-2,3,4,5-tetrahydrodipicolinate => 2,3,4,5-Tetrahydrodipicolinate. 2,3,4,5-Tetrahydrodipicolinate + NAD+ + H2O <=> (2S,4S)-4-Hydroxy-2,3,4,5-tetrahydrodipicolinate + NADH + H+ (R04198, EC 1.17.1.8). Catalysed by 4-hydroxy-tetrahydrodipicolinate reductase: dapB (ACDZ29_27205).
(2S,4S)-4-Hydroxy-2,3,4,5-tetrahydrodipicolinate => 2,3,4,5-Tetrahydrodipicolinate. 2,3,4,5-Tetrahydrodipicolinate + NADP+ + H2O <=> (2S,4S)-4-Hydroxy-2,3,4,5-tetrahydrodipicolinate + NADPH + H+ (R04199, EC 1.17.1.8). Catalysed by 4-hydroxy-tetrahydrodipicolinate reductase: dapB.

This pathway is Monobactam biosynthesis - Peribacillus sp. RS7.
KEGG pathway perr00261
Class: Metabolism > Biosynthesis of other secondary metabolites
